One subsystem of Pseudomonas_fluorescens_SBW25_SEED_model (auz107/DS_Lab), a genome-scale metabolic model of Pseudomonas fluorescens: 166 reactions and 293 genes (part 2 of 2).
The model file names no subsystems; reactions are grouped by the subsystem or pathway that their identifiers have in BiGG, VMH, KEGG or MetaCyc, so a group may be only a fragment of its pathway.

reaction | equation | compartment | EC | gene rule | PMID
L-Isoleucine-ABC transport | ATP [cytosol_0] + H2O [cytosol_0] + L-Isoleucine [extracellular_0] -> H+ [cytosol_0] + Phosphate [cytosol_0] + ADP [cytosol_0] + L-Isoleucine [cytosol_0] | several | 3.6.3.22 | kb|g.392.peg.6149 or (kb|g.392.peg.6231 or kb|g.392.peg.3483 or kb|g.392.peg.2965 or kb|g.392.peg.430 or kb|g.392.peg.3735) or (kb|g.392.peg.198 or kb|g.392.peg.3793 or kb|g.392.peg.6202) or (kb|g.392.peg.522 or kb|g.392.peg.6229 or kb|g.392.peg.2619 or kb|g.392.peg.3763) or (kb|g.392.peg.2410 or kb|g.392.peg.3413 or kb|g.392.peg.6156 or kb|g.392.peg.3878 or kb|g.392.peg.955) | -
Branched chain amino acid:H+ symporter (Isoleucine) | H+ [extracellular_0] + L-Isoleucine [extracellular_0] <-> H+ [cytosol_0] + L-Isoleucine [cytosol_0] | several | - | kb|g.392.peg.1155 | -
PIt8 | 3 Na+ [extracellular_0] + Phosphate [extracellular_0] <-> 3 Na+ [cytosol_0] + Phosphate [cytosol_0] | several | 2.A.58.-.- | kb|g.392.peg.2466 | -
Ammonia transport via diffusion | NH3 [extracellular_0] <-> NH3 [cytosol_0] | several | - | kb|g.392.peg.5213 or kb|g.392.peg.1655 or kb|g.392.peg.1113 | -
L-Arabinose-ABC transport | ATP [cytosol_0] + H2O [cytosol_0] + L-Arabinose [extracellular_0] -> H+ [cytosol_0] + Phosphate [cytosol_0] + L-Arabinose [cytosol_0] + ADP [cytosol_0] | several | - | (kb|g.392.peg.4883 or kb|g.392.peg.1786) or (kb|g.392.peg.4013 or kb|g.392.peg.1621) or (kb|g.392.peg.1553 or kb|g.392.peg.4183) | -
Octadecanoate transport via proton symport | ocdca [extracellular_0] + H+ [extracellular_0] <-> ocdca [cytosol_0] + H+ [cytosol_0] | several | - | kb|g.392.peg.4299 or kb|g.392.peg.2438 or kb|g.392.peg.2507 or kb|g.392.peg.4524 | -
L-Glutamine-ABC transport | ATP [cytosol_0] + H2O [cytosol_0] + L-Glutamine [extracellular_0] -> H+ [cytosol_0] + Phosphate [cytosol_0] + ADP [cytosol_0] + L-Glutamine [cytosol_0] | several | 3.6.3.21, 7.4.2.1 | (kb|g.392.peg.2109 or kb|g.392.peg.3041) and unknown gene and kb|g.392.peg.3923 | -
Betaine-ABC transport | ATP [cytosol_0] + BET [extracellular_0] + H2O [cytosol_0] -> H+ [cytosol_0] + BET [cytosol_0] + Phosphate [cytosol_0] + ADP [cytosol_0] | several | 3.A.1.12.- | (kb|g.392.peg.526 or kb|g.392.peg.1727 or kb|g.392.peg.5523) or (kb|g.392.peg.5053 or kb|g.392.peg.1954 or kb|g.392.peg.4673 or kb|g.392.peg.380 or kb|g.392.peg.5495 or kb|g.392.peg.1723) | -
L-Leucine-ABC transport | ATP [cytosol_0] + H2O [cytosol_0] + L-Leucine [extracellular_0] -> H+ [cytosol_0] + Phosphate [cytosol_0] + ADP [cytosol_0] + L-Leucine [cytosol_0] | several | 3.6.3.22 | kb|g.392.peg.6149 or kb|g.392.peg.828 or (kb|g.392.peg.6231 or kb|g.392.peg.3483 or kb|g.392.peg.2965 or kb|g.392.peg.430 or kb|g.392.peg.3735) or (kb|g.392.peg.198 or kb|g.392.peg.3793 or kb|g.392.peg.6202) or (kb|g.392.peg.522 or kb|g.392.peg.6229 or kb|g.392.peg.2619 or kb|g.392.peg.3763) or (kb|g.392.peg.2410 or kb|g.392.peg.3413 or kb|g.392.peg.6156 or kb|g.392.peg.3878 or kb|g.392.peg.955) | -
Branched chain amino acid:H+ symporter (Leucine) | H+ [extracellular_0] + L-Leucine [extracellular_0] <-> H+ [cytosol_0] + L-Leucine [cytosol_0] | several | - | kb|g.392.peg.1155 | -
Hypoxanthine ion-coupled transport | HYXN [extracellular_0] + H+ [extracellular_0] <-> HYXN [cytosol_0] + H+ [cytosol_0] | several | - | kb|g.392.peg.4562 or kb|g.392.peg.3160 | -
SERt2 | H+ [extracellular_0] + L-Serine [extracellular_0] <-> H+ [cytosol_0] + L-Serine [cytosol_0] | several | 2.A.42.-.- | (kb|g.392.peg.2291 or kb|g.392.peg.1396 or kb|g.392.peg.707) or kb|g.392.peg.970 | -
succinate transporter in/out via proton symport | H+ [extracellular_0] + Succinate [extracellular_0] <-> H+ [cytosol_0] + Succinate [cytosol_0] | several | 2.A.56.-.- | kb|g.392.peg.2352 or (kb|g.392.peg.3234 or kb|g.392.peg.2538) | -
Potassium ABC transporter | ATP [cytosol_0] + H2O [cytosol_0] + K+ [extracellular_0] -> H+ [cytosol_0] + Phosphate [cytosol_0] + ADP [cytosol_0] + K+ [cytosol_0] | several | 3.6.3.10, 3.6.3.12, 7.2.2.d | kb|g.392.peg.563 or kb|g.392.peg.691 or kb|g.392.peg.271 | -
Fe(III)dicitrate-ABC transport | Fe(III)dicitrate [extracellular_0] + ATP [cytosol_0] + H2O [cytosol_0] -> Fe(III)dicitrate [cytosol_0] + H+ [cytosol_0] + Phosphate [cytosol_0] + ADP [cytosol_0] | several | 3.6.3.34, 7.2.2.r | (kb|g.392.peg.3353 or kb|g.392.peg.3680) and kb|g.392.peg.3885 | -
iron (II) transport via ABC system | ATP [cytosol_0] + H2O [cytosol_0] + Fe2+ [extracellular_0] -> H+ [cytosol_0] + Phosphate [cytosol_0] + Fe2+ [cytosol_0] + ADP [cytosol_0] | several | - | unknown gene | -
Isethionate transport via ABC system | ATP [cytosol_0] + Isethionate [extracellular_0] + H2O [cytosol_0] -> H+ [cytosol_0] + Isethionate [cytosol_0] + Phosphate [cytosol_0] + ADP [cytosol_0] | several | - | (kb|g.392.peg.5615 or kb|g.392.peg.3675 or kb|g.392.peg.1174) and (kb|g.392.peg.2655 or kb|g.392.peg.5265 or kb|g.392.peg.3995 or kb|g.392.peg.3253) and (kb|g.392.peg.3092 or kb|g.392.peg.3683 or kb|g.392.peg.5388) | -
chlorideion transport out via diffusion | Cl- [extracellular_0] <-> Cl- [cytosol_0] | several | - | kb|g.392.peg.1810 or kb|g.392.peg.1642 | -
Dipeptide transport via ABC system (gly-glu) | ATP [cytosol_0] + H2O [cytosol_0] + gly-glu-L [extracellular_0] -> H+ [cytosol_0] + Phosphate [cytosol_0] + gly-glu-L [cytosol_0] + ADP [cytosol_0] | several | - | (kb|g.392.peg.1136 or kb|g.392.peg.49 or kb|g.392.peg.225 or kb|g.392.peg.5138 or kb|g.392.peg.444 or kb|g.392.peg.67 or kb|g.392.peg.1327) or (kb|g.392.peg.635 or kb|g.392.peg.1839) or kb|g.392.peg.1440 or (kb|g.392.peg.2873 or kb|g.392.peg.2832 or kb|g.392.peg.1363) | -
manganese transport in via proton symport | H+ [extracellular_0] + Mn2+ [extracellular_0] -> H+ [cytosol_0] + Mn2+ [cytosol_0] | several | 2.A.55.-.- | kb|g.392.peg.1408 | -
glucuronate transport in via proton symport | H+ [extracellular_0] + Glucuronate [extracellular_0] <-> H+ [cytosol_0] + Glucuronate [cytosol_0] | several | 2.A.1.14.- | kb|g.392.peg.2196 or kb|g.392.peg.4765 | -
phosphate ABC transporter permease protein | H+ [cytosol_0] + PPi [cytosol_0] -> H+ [extracellular_0] + PPi [extracellular_0] | several | - | kb|g.392.peg.854 or kb|g.392.peg.4701 | -
Arsenate transporter | Arsenate [cytosol_0] -> Arsenate [extracellular_0] | several | - | kb|g.392.peg.2130 | -
Potassium uptake | K+ [extracellular_0] <-> K+ [cytosol_0] | several | 1.A.1.-.- | kb|g.392.peg.5823 or kb|g.392.peg.3301 or kb|g.392.peg.5551 or kb|g.392.peg.4367 | -
ethanesulfonate transport via ABC system | ATP [cytosol_0] + H2O [cytosol_0] + ethanesulfonate [extracellular_0] -> H+ [cytosol_0] + Phosphate [cytosol_0] + ADP [cytosol_0] + ethanesulfonate [cytosol_0] | several | - | (kb|g.392.peg.5615 or kb|g.392.peg.3675 or kb|g.392.peg.1174) and (kb|g.392.peg.2655 or kb|g.392.peg.5265 or kb|g.392.peg.3995 or kb|g.392.peg.3253) and (kb|g.392.peg.3092 or kb|g.392.peg.3683 or kb|g.392.peg.5388) | -
Dipeptide transport via ABC system (gly-gln) | ATP [cytosol_0] + H2O [cytosol_0] + Gly-Gln [extracellular_0] -> H+ [cytosol_0] + Phosphate [cytosol_0] + ADP [cytosol_0] + Gly-Gln [cytosol_0] | several | 3.6.3.23, 3.A.1.5.- | (kb|g.392.peg.1136 or kb|g.392.peg.49 or kb|g.392.peg.225 or kb|g.392.peg.5138 or kb|g.392.peg.444 or kb|g.392.peg.67 or kb|g.392.peg.1327) or (kb|g.392.peg.635 or kb|g.392.peg.1839) or kb|g.392.peg.1440 or (kb|g.392.peg.2873 or kb|g.392.peg.2832 or kb|g.392.peg.1363) | -
Dipeptide transport via ABC system (gly-asn) | gly-asn-L [extracellular_0] + ATP [cytosol_0] + H2O [cytosol_0] -> H+ [cytosol_0] + gly-asn-L [cytosol_0] + Phosphate [cytosol_0] + ADP [cytosol_0] | several | 3.A.1.5.- | (kb|g.392.peg.1136 or kb|g.392.peg.49 or kb|g.392.peg.225 or kb|g.392.peg.5138 or kb|g.392.peg.444 or kb|g.392.peg.67 or kb|g.392.peg.1327) or (kb|g.392.peg.635 or kb|g.392.peg.1839) or kb|g.392.peg.1440 or (kb|g.392.peg.2873 or kb|g.392.peg.2832 or kb|g.392.peg.1363) | -
cadmium transport out via ABC system | ATP [cytosol_0] + H2O [cytosol_0] + Cd2+ [cytosol_0] -> H+ [cytosol_0] + Phosphate [cytosol_0] + Cd2+ [extracellular_0] + ADP [cytosol_0] | several | 3.6.3.3, 3.6.3.46, 3.A.3.-.- | kb|g.392.peg.5357 or kb|g.392.peg.6244 | -
cadminum transport out via antiport | H+ [extracellular_0] + Cd2+ [cytosol_0] + K+ [extracellular_0] <-> H+ [cytosol_0] + Cd2+ [extracellular_0] + K+ [cytosol_0] | several | - | kb|g.392.peg.6199 | -
Maltotriose transport via ABC system | ATP [cytosol_0] + H2O [cytosol_0] + Amylotriose [extracellular_0] -> H+ [cytosol_0] + Phosphate [cytosol_0] + ADP [cytosol_0] + Amylotriose [cytosol_0] | several | 3.6.3.18 | kb|g.392.peg.4009 | -
calcium transport in/out via proton antiporter | H+ [extracellular_0] + Ca2+ [cytosol_0] <-> H+ [cytosol_0] + Ca2+ [extracellular_0] | several | 2.A.19.-.- | kb|g.392.peg.6162 | -
cytosine transport in via proton symport | Cytosine [extracellular_0] + H+ [extracellular_0] <-> Cytosine [cytosol_0] + H+ [cytosol_0] | several | - | ((kb|g.392.peg.5589 or kb|g.392.peg.4958) and (kb|g.392.peg.1203 or kb|g.392.peg.1061)) or (kb|g.392.peg.4896 or kb|g.392.peg.4371 or kb|g.392.peg.5216 or kb|g.392.peg.1055) | -
FE3t4 | fe3 [extracellular_0] -> fe3 [cytosol_0] | several | - | kb|g.392.peg.2581 and (kb|g.392.peg.2281 or kb|g.392.peg.2413) | -
L-methionine S-oxide transport via ABC system | ATP [cytosol_0] + H2O [cytosol_0] + L-Methionine S-oxide [extracellular_0] -> H+ [cytosol_0] + Phosphate [cytosol_0] + L-Methionine S-oxide [cytosol_0] + ADP [cytosol_0] | several | - | (kb|g.392.peg.4300 or kb|g.392.peg.2989 or kb|g.392.peg.3665) and (kb|g.392.peg.2971 or kb|g.392.peg.4512) and unknown gene | -
cysteate transport via ABC system | ATP [cytosol_0] + H2O [cytosol_0] + L-Cysteate [extracellular_0] -> H+ [cytosol_0] + Phosphate [cytosol_0] + ADP [cytosol_0] + L-Cysteate [cytosol_0] | several | - | (kb|g.392.peg.5615 or kb|g.392.peg.3675 or kb|g.392.peg.1174) and (kb|g.392.peg.2655 or kb|g.392.peg.5265 or kb|g.392.peg.3995 or kb|g.392.peg.3253) and (kb|g.392.peg.3092 or kb|g.392.peg.3683 or kb|g.392.peg.5388) | -
Mercury (Hg+2) ABC transporter | ATP [cytosol_0] + H2O [cytosol_0] + Hg2+ [cytosol_0] -> H+ [cytosol_0] + Phosphate [cytosol_0] + ADP [cytosol_0] + Hg2+ [extracellular_0] | several | - | kb|g.392.peg.5357 or kb|g.392.peg.6244 | -
L-Arginine-ABC transport | ATP [cytosol_0] + H2O [cytosol_0] + L-Arginine [extracellular_0] -> H+ [cytosol_0] + Phosphate [cytosol_0] + ADP [cytosol_0] + L-Arginine [cytosol_0] | several | 3.6.3.21, 3.A.1.3.- | kb|g.392.peg.4601 | -
arginine/ornithine antiporter | Ornithine [cytosol_0] + L-Arginine [extracellular_0] <-> Ornithine [extracellular_0] + L-Arginine [cytosol_0] | several | - | kb|g.392.peg.4489 or kb|g.392.peg.4655 | -
L-Ornithine-ABC transport | ATP [cytosol_0] + H2O [cytosol_0] + Ornithine [extracellular_0] -> H+ [cytosol_0] + Phosphate [cytosol_0] + Ornithine [cytosol_0] + ADP [cytosol_0] | several | 3.6.3.21 | kb|g.392.peg.59 | -
butanesulfonate transport via ABC system | ATP [cytosol_0] + H2O [cytosol_0] + butanesulfonate [extracellular_0] -> H+ [cytosol_0] + Phosphate [cytosol_0] + ADP [cytosol_0] + butanesulfonate [cytosol_0] | several | - | (kb|g.392.peg.5615 or kb|g.392.peg.3675 or kb|g.392.peg.1174) and (kb|g.392.peg.2655 or kb|g.392.peg.5265 or kb|g.392.peg.3995 or kb|g.392.peg.3253) and (kb|g.392.peg.3092 or kb|g.392.peg.3683 or kb|g.392.peg.5388) | -
galactarate transport in via proton symport | H+ [extracellular_0] + D-Mucic acid [extracellular_0] <-> H+ [cytosol_0] + D-Mucic acid [cytosol_0] | several | 2.A.3.1.- | kb|g.392.peg.1910 or kb|g.392.peg.280 | -
galacturonate transport in via proton symport | D-Galacturonate [extracellular_0] + H+ [extracellular_0] <-> D-Galacturonate [cytosol_0] + H+ [cytosol_0] | several | 2.A.1.14.- | kb|g.392.peg.2196 or kb|g.392.peg.4765 | -
L-lactate reversible transport via proton symport | H+ [extracellular_0] + L-Lactate [extracellular_0] <-> H+ [cytosol_0] + L-Lactate [cytosol_0] | several | - | kb|g.392.peg.4607 or kb|g.392.peg.3961 | -
Hexadecanoate transport via proton symport | H+ [extracellular_0] + Palmitate [extracellular_0] <-> H+ [cytosol_0] + Palmitate [cytosol_0] | several | - | kb|g.392.peg.4299 or kb|g.392.peg.2438 or kb|g.392.peg.2507 or kb|g.392.peg.4524 | -
Dipeptide transport via ABC system (ala-gly) | ATP [cytosol_0] + H2O [cytosol_0] + L-alanylglycine [extracellular_0] -> H+ [cytosol_0] + Phosphate [cytosol_0] + L-alanylglycine [cytosol_0] + ADP [cytosol_0] | several | 3.6.3.23, 3.A.1.5.- | (kb|g.392.peg.1136 or kb|g.392.peg.49 or kb|g.392.peg.225 or kb|g.392.peg.5138 or kb|g.392.peg.444 or kb|g.392.peg.67 or kb|g.392.peg.1327) or (kb|g.392.peg.635 or kb|g.392.peg.1839) or kb|g.392.peg.1440 or (kb|g.392.peg.2873 or kb|g.392.peg.2832 or kb|g.392.peg.1363) | -
MOPS transport via ABC system | ATP [cytosol_0] + H2O [cytosol_0] + MOPS [extracellular_0] -> H+ [cytosol_0] + Phosphate [cytosol_0] + ADP [cytosol_0] + MOPS [cytosol_0] | several | - | (kb|g.392.peg.5615 or kb|g.392.peg.3675 or kb|g.392.peg.1174) and (kb|g.392.peg.2655 or kb|g.392.peg.5265 or kb|g.392.peg.3995 or kb|g.392.peg.3253) and (kb|g.392.peg.3092 or kb|g.392.peg.3683 or kb|g.392.peg.5388) | -
Cob(1)alamin transport via ABC system | ATP [cytosol_0] + H2O [cytosol_0] + Cbl [extracellular_0] -> H+ [cytosol_0] + Phosphate [cytosol_0] + Cbl [cytosol_0] + ADP [cytosol_0] | several | 3.6.3.33 | (kb|g.392.peg.1609 or kb|g.392.peg.5965) and unknown genes and kb|g.392.peg.5673 | -
Thiamine transport in via proton symport | H+ [extracellular_0] + Thiamin [extracellular_0] <-> H+ [cytosol_0] + Thiamin [cytosol_0] | several | - | kb|g.392.peg.4896 or kb|g.392.peg.4371 or kb|g.392.peg.5216 or kb|g.392.peg.1055 | -
L-tryptophan transport in via proton symport | L-Tryptophan [extracellular_0] + H+ [extracellular_0] <-> L-Tryptophan [cytosol_0] + H+ [cytosol_0] | several | 2.A.3.1.- | kb|g.392.peg.4772 or kb|g.392.peg.4321 or kb|g.392.peg.4927 | -
Cyanate transport via proton symport | H+ [extracellular_0] + Cyanate [extracellular_0] <-> H+ [cytosol_0] + Cyanate [cytosol_0] | several | - | kb|g.392.peg.209 or kb|g.392.peg.3212 or kb|g.392.peg.142 | -
Proton sodium antiport | H+ [cytosol_0] + Na+ [extracellular_0] <-> H+ [extracellular_0] + Na+ [cytosol_0] | several | - | kb|g.392.peg.2923 or (unknown gene and (kb|g.392.peg.5532 or kb|g.392.peg.636)) or kb|g.392.peg.959 or (kb|g.392.peg.5532 or kb|g.392.peg.636) | -
Dipeptide transport via ABC system (gly-met) | ATP [cytosol_0] + Gly-Met [extracellular_0] + H2O [cytosol_0] -> H+ [cytosol_0] + Gly-Met [cytosol_0] + Phosphate [cytosol_0] + ADP [cytosol_0] | several | 3.6.3.23, 3.A.1.5.- | (kb|g.392.peg.1136 or kb|g.392.peg.49 or kb|g.392.peg.225 or kb|g.392.peg.5138 or kb|g.392.peg.444 or kb|g.392.peg.67 or kb|g.392.peg.1327) or (kb|g.392.peg.635 or kb|g.392.peg.1839) or kb|g.392.peg.1440 or (kb|g.392.peg.2873 or kb|g.392.peg.2832 or kb|g.392.peg.1363) | -
Uracil ion-coupled transport | Uracil [extracellular_0] + H+ [extracellular_0] <-> Uracil [cytosol_0] + H+ [cytosol_0] | several | 2.A.40.-.- | kb|g.392.peg.641 or (kb|g.392.peg.4896 or kb|g.392.peg.4371 or kb|g.392.peg.5216 or kb|g.392.peg.1055) | -
D-Xylose-ABC transport | Xylose [extracellular_0] + ATP [cytosol_0] + H2O [cytosol_0] -> Xylose [cytosol_0] + H+ [cytosol_0] + Phosphate [cytosol_0] + ADP [cytosol_0] | several | - | (kb|g.392.peg.3164 or kb|g.392.peg.2317 or kb|g.392.peg.1626 or kb|g.392.peg.3612) and (kb|g.392.peg.1722 or kb|g.392.peg.2591 or kb|g.392.peg.3838) and (kb|g.392.peg.2229 or kb|g.392.peg.1432 or kb|g.392.peg.3537) | -
Lead (Pb+2) ABC transporter | ATP [cytosol_0] + H2O [cytosol_0] + Pb [cytosol_0] -> H+ [cytosol_0] + Phosphate [cytosol_0] + ADP [cytosol_0] + Pb [extracellular_0] | several | - | kb|g.392.peg.5357 or kb|g.392.peg.6244 | -
cobalt transport in/out via permease (no H+) | Co2+ [cytosol_0] <-> Co2+ [extracellular_0] | several | - | kb|g.392.peg.4575 or kb|g.392.peg.4029 | -
D-alanine transport in via proton symport | H+ [extracellular_0] + D-Alanine [extracellular_0] <-> H+ [cytosol_0] + D-Alanine [cytosol_0] | several | 2.A.3.1.- | ((kb|g.392.peg.2291 or kb|g.392.peg.1396 or kb|g.392.peg.707) and unknown gene) or (kb|g.392.peg.2291 or kb|g.392.peg.1396 or kb|g.392.peg.707) | -
transport of malonate [extraorganism-cytosol](secondary symport) | Na+ [extracellular_0] + Malonate [extracellular_0] <-> Na+ [cytosol_0] + Malonate [cytosol_0] | several | - | kb|g.392.peg.5328 and kb|g.392.peg.5697 | -
Maltose-ABC transport | ATP [cytosol_0] + Maltose [extracellular_0] + H2O [cytosol_0] -> H+ [cytosol_0] + Maltose [cytosol_0] + Phosphate [cytosol_0] + ADP [cytosol_0] | several | 3.6.3.18, 3.6.3.19, 3.A.1.1.- | kb|g.392.peg.4009 | -
Gly-Phe ABC transporters | Gly-Phe [extracellular_0] + ATP [cytosol_0] + H2O [cytosol_0] -> Gly-Phe [cytosol_0] + Phosphate [cytosol_0] + ADP [cytosol_0] | several | 3.A.1.5.- | (kb|g.392.peg.1136 or kb|g.392.peg.49 or kb|g.392.peg.225 or kb|g.392.peg.5138 or kb|g.392.peg.444 or kb|g.392.peg.67 or kb|g.392.peg.1327) or (kb|g.392.peg.635 or kb|g.392.peg.1839) or kb|g.392.peg.1440 or (kb|g.392.peg.2873 or kb|g.392.peg.2832 or kb|g.392.peg.1363) | -
Thiamin-ABC transport | ATP [cytosol_0] + H2O [cytosol_0] + Thiamin [extracellular_0] -> H+ [cytosol_0] + Phosphate [cytosol_0] + ADP [cytosol_0] + Thiamin [cytosol_0] | several | 7.6.2.p | unknown genes and kb|g.392.peg.1774 | -
Urea transport via facilitate diffusion | Urea [extracellular_0] <-> Urea [cytosol_0] | several | - | kb|g.392.peg.1663 | -
Putrescine-ABC transport | Putrescine [extracellular_0] + ATP [cytosol_0] + H2O [cytosol_0] -> H+ [cytosol_0] + Putrescine [cytosol_0] + Phosphate [cytosol_0] + ADP [cytosol_0] | several | 3.6.3.31 | kb|g.392.peg.5284 and (kb|g.392.peg.196 or kb|g.392.peg.5291) and kb|g.392.peg.5236 and (kb|g.392.peg.759 or kb|g.392.peg.5751) and (kb|g.392.peg.433 or kb|g.392.peg.5593) and (kb|g.392.peg.5649 or kb|g.392.peg.666) and kb|g.392.peg.5636 | -
Cobalamin uptake in via ABC transport | ATP [cytosol_0] + H2O [cytosol_0] + Vitamin B12r [extracellular_0] -> H+ [cytosol_0] + Phosphate [cytosol_0] + Vitamin B12r [cytosol_0] + ADP [cytosol_0] | several | 3.6.3.33 | unknown genes and kb|g.392.peg.5673 | -
Dipeptide transport via ABC system (ala-thr) | ATP [cytosol_0] + H2O [cytosol_0] + ala-L-Thr-L [extracellular_0] -> H+ [cytosol_0] + Phosphate [cytosol_0] + ala-L-Thr-L [cytosol_0] + ADP [cytosol_0] | several | 3.A.1.5.- | (kb|g.392.peg.1136 or kb|g.392.peg.49 or kb|g.392.peg.225 or kb|g.392.peg.5138 or kb|g.392.peg.444 or kb|g.392.peg.67 or kb|g.392.peg.1327) or (kb|g.392.peg.635 or kb|g.392.peg.1839) or kb|g.392.peg.1440 or (kb|g.392.peg.2873 or kb|g.392.peg.2832 or kb|g.392.peg.1363) | -
Tetradecanoate transport via proton symport | H+ [extracellular_0] + Myristic acid [extracellular_0] <-> H+ [cytosol_0] + Myristic acid [cytosol_0] | several | - | kb|g.392.peg.4299 or kb|g.392.peg.2438 or kb|g.392.peg.2507 or kb|g.392.peg.4524 | -
D-Methionine-ABC transport | ATP [cytosol_0] + H2O [cytosol_0] + D-Methionine [extracellular_0] -> H+ [cytosol_0] + Phosphate [cytosol_0] + ADP [cytosol_0] + D-Methionine [cytosol_0] | several | 7.4.2.j | (kb|g.392.peg.4300 or kb|g.392.peg.2989 or kb|g.392.peg.3665) and (kb|g.392.peg.2971 or kb|g.392.peg.4512) and unknown gene | -
Dipeptide transport via ABC system (gly-pro-L) | ATP [cytosol_0] + gly-pro-L [extracellular_0] + H2O [cytosol_0] -> H+ [cytosol_0] + gly-pro-L [cytosol_0] + Phosphate [cytosol_0] + ADP [cytosol_0] | several | 3.A.1.5.- | (kb|g.392.peg.1136 or kb|g.392.peg.49 or kb|g.392.peg.225 or kb|g.392.peg.5138 or kb|g.392.peg.444 or kb|g.392.peg.67 or kb|g.392.peg.1327) or (kb|g.392.peg.635 or kb|g.392.peg.1839) or kb|g.392.peg.1440 or (kb|g.392.peg.2873 or kb|g.392.peg.2832 or kb|g.392.peg.1363) | -
allantoin transport in via proton symport | Allantoin [extracellular_0] + H+ [extracellular_0] <-> Allantoin [cytosol_0] + H+ [cytosol_0] | several | - | kb|g.392.peg.4896 or kb|g.392.peg.4371 or kb|g.392.peg.5216 or kb|g.392.peg.1055 | -
L-Glutamate-ABC transport | ATP [cytosol_0] + H2O [cytosol_0] + L-Glutamate [extracellular_0] -> H+ [cytosol_0] + Phosphate [cytosol_0] + L-Glutamate [cytosol_0] + ADP [cytosol_0] | several | 3.6.3.21 | (kb|g.392.peg.3819 or kb|g.392.peg.27) and (kb|g.392.peg.422 or kb|g.392.peg.3615 or kb|g.392.peg.340) and (kb|g.392.peg.5736 or kb|g.392.peg.4806 or kb|g.392.peg.262 or kb|g.392.peg.664) and (kb|g.392.peg.405 or kb|g.392.peg.210 or kb|g.392.peg.3719) | -
hydrogenase (ubiquinone-8: 2 protons) | 2 H+ [cytosol_0] + Ubiquinone-8 [cytosol_0] + H2 [cytosol_0] -> 2 H+ [extracellular_0] + Ubiquinol-8 [cytosol_0] | several | 1.18.99.1 | kb|g.392.peg.4102 and unknown genes | -
TYRt6 | H+ [extracellular_0] + L-Tyrosine [extracellular_0] <-> H+ [cytosol_0] + L-Tyrosine [cytosol_0] | several | 2.A.3.1.- | kb|g.392.peg.4772 or kb|g.392.peg.4321 or kb|g.392.peg.4927 | -
Fe3+-ABC transport | fe3 [extracellular_0] + ATP [cytosol_0] + H2O [cytosol_0] -> fe3 [cytosol_0] + H+ [cytosol_0] + Phosphate [cytosol_0] + ADP [cytosol_0] | several | 3.6.3.30, 7.2.2.e | unknown gene | -
H2Ot5 | H2O [cytosol_0] -> H2O [extracellular_0] | several | - | unknown gene | -
CO2 transport via diffusion | CO2 [extracellular_0] <-> CO2 [cytosol_0] | several | - | unknown gene | -
O2 transport via diffusion | O2 [extracellular_0] <-> O2 [cytosol_0] | several | - | unknown gene | -
Menaquinone transport | Menaquinone 7 [extracellular_0] -> Menaquinone 7 [cytosol_0] | several | - | unknown gene | -
riboflavin transport in/out via proton symport | H+ [extracellular_0] + Riboflavin [extracellular_0] -> H+ [cytosol_0] + Riboflavin [cytosol_0] | several | - | unknown gene | -
FOLt | H+ [extracellular_0] + Folate [extracellular_0] -> H+ [cytosol_0] + Folate [cytosol_0] | several | - | unknown gene | -
magnesium transport in/out via permease (no H+) | Mg [cytosol_0] <-> Mg [extracellular_0] | several | 1.A.35.-.- | kb|g.392.peg.4575 or kb|g.392.peg.4029 | -
magnesium transport via ABC system | ATP [cytosol_0] + H2O [cytosol_0] + Mg [extracellular_0] -> H+ [cytosol_0] + Phosphate [cytosol_0] + ADP [cytosol_0] + Mg [cytosol_0] | several | 3.6.3.2, 7.2.2.m | unknown gene | -
ZN2t4 | H+ [extracellular_0] + K+ [extracellular_0] + Zn2+ [cytosol_0] <-> H+ [cytosol_0] + K+ [cytosol_0] + Zn2+ [extracellular_0] | several | - | kb|g.392.peg.6199 | -
Zinc-ABC transport | ATP [cytosol_0] + H2O [cytosol_0] + Zn2+ [extracellular_0] -> H+ [cytosol_0] + Phosphate [cytosol_0] + ADP [cytosol_0] + Zn2+ [cytosol_0] | several | 3.A.1.15.-, 7.2.2.s | (kb|g.392.peg.2261 or kb|g.392.peg.5635) and (kb|g.392.peg.5882 or kb|g.392.peg.2952) and (kb|g.392.peg.2084 or kb|g.392.peg.5464) | -
LYSt3r | H+ [extracellular_0] + L-Lysine [cytosol_0] <-> H+ [cytosol_0] + L-Lysine [extracellular_0] | several | - | kb|g.392.peg.2773 or kb|g.392.peg.1268 or kb|g.392.peg.3003 or kb|g.392.peg.2987 | -
L-Lysine-ABC transport | ATP [cytosol_0] + H2O [cytosol_0] + L-Lysine [extracellular_0] -> H+ [cytosol_0] + Phosphate [cytosol_0] + L-Lysine [cytosol_0] + ADP [cytosol_0] | several | 3.6.3.21 | kb|g.392.peg.59 | -
D-Ribose ABC transport | D-Ribose [extracellular_0] + ATP [cytosol_0] + H2O [cytosol_0] -> H+ [cytosol_0] + D-Ribose [cytosol_0] + Phosphate [cytosol_0] + ADP [cytosol_0] | several | 3.6.3.17 | kb|g.392.peg.3331 and kb|g.392.peg.3566 and (kb|g.392.peg.3728 or kb|g.392.peg.3638) and kb|g.392.peg.3038 | -
D-ribose transport out via ABC system | D-Ribose [cytosol_0] + ATP [cytosol_0] + H2O [cytosol_0] -> H+ [cytosol_0] + D-Ribose [extracellular_0] + Phosphate [cytosol_0] + ADP [cytosol_0] | several | 3.A.1.2.- | kb|g.392.peg.3331 and kb|g.392.peg.3566 and (kb|g.392.peg.3728 or kb|g.392.peg.3638) and kb|g.392.peg.3038 | -
Copper transport via ABC system | Cu2+ [extracellular_0] + ATP [cytosol_0] + H2O [cytosol_0] -> Cu2+ [cytosol_0] + H+ [cytosol_0] + Phosphate [cytosol_0] + ADP [cytosol_0] | several | - | kb|g.392.peg.5357 or kb|g.392.peg.6244 | -
Copper export via ATPase | Cu2+ [cytosol_0] + ATP [cytosol_0] + H2O [cytosol_0] -> Cu2+ [extracellular_0] + H+ [cytosol_0] + Phosphate [cytosol_0] + ADP [cytosol_0] | several | 3.6.3.-, 3.6.3.4, 3.A.3.-.- | kb|g.392.peg.5357 or kb|g.392.peg.6244 | -

Subsystem: Transport